AGORA2 Streptococcus pneumoniae 2070425: Purine catabolism
Organism: Streptococcus pneumoniae 2070425
7 reactions and 6 genes.

1. 5aizc decarboxylase (5AIZCDC), EC 4.1.1.21
   5-amino-1-(5-phospho-D-ribosyl)imidazole-4-carboxylate + H+ => 5-amino-1-(5-phospho-D-ribosyl)imidazole + CO2  (cytosol)
   Genes: (AMCSP05_RS03805 and AMCSP05_RS03810) or AMCSP05_RS03810 or AMCSP05_RS03805
   MetaNetX MNXR81638

2. Purine-Nucleoside Phosphorylase (Deoxyadenosine) (PUNP2), EC 2.4.2.1
   2-deoxyadenosine + phosphate <=> 2-Deoxy-D-ribose 1-phosphate + Adenine  (cytosol)
   Genes: AMCSP05_RS12735 or AMCSP05_RS12720
   Rhea 27745; KEGG R02557; MetaNetX MNXR103344

3. Purine-Nucleoside Phosphorylase (Deoxyguanosine) (PUNP4), EC 2.4.2.1, 2.4.2.4
   Deoxyguanosine + phosphate <=> 2-Deoxy-D-ribose 1-phosphate + Guanine  (cytosol)
   Genes: AMCSP05_RS12720 or AMCSP05_RS12735
   Rhea 27741; KEGG R01969; MetaNetX MNXR103346

4. Purine-Nucleoside Phosphorylase (Deoxyinosine) (PUNP6), EC 2.4.2.1, 2.4.2.4
   Deoxyinosine + phosphate <=> 2-Deoxy-D-ribose 1-phosphate + Hypoxanthine  (cytosol)
   Genes: AMCSP05_RS12720 or AMCSP05_RS12735
   Rhea 27753; KEGG R02748; MetaNetX MNXR103348

5. Purine-Nucleoside Phosphorylase (Inosine) (PUNP5), EC 2.4.2.1, 2.4.2.15
   Inosine + phosphate <=> Hypoxanthine + alpha-D-Ribose 1-phosphate  (cytosol)
   Genes: AMCSP05_RS12735 or AMCSP05_RS12720
   Rhea 27649; KEGG R01863; MetaNetX MNXR103347

6. Purine-Nucleoside Phosphorylase (Guanosine) (PUNP3), EC 2.4.2.1, 2.4.2.15
   Guanosine + phosphate <=> Guanine + alpha-D-Ribose 1-phosphate  (cytosol)
   Genes: AMCSP05_RS12735 or AMCSP05_RS12720
   Rhea 13236; KEGG R02147; MetaNetX MNXR103345

7. xanthine phosphoribosyltransferase (XPPT), EC 2.4.2.22, 2.4.2.8
   5-Phospho-alpha-D-ribose 1-diphosphate + Xanthine => Diphosphate + Xanthosine 5-phosphate  (cytosol)
   Genes: AMCSP05_RS14210 or AMCSP05_RS11530
   KEGG R02142; MetaNetX MNXR105243